# Cardiolipin Biosynthesis CL(8:0/18:2(9Z,11Z)/i-20:0/i-22:0) (SMP0701969)

Organism: Rattus norvegicus
Category: Metabolite Pathway / Metabolic
Propagated by homology from SMP0241922

## Description
Cardiolipin (CL) is an important component of the inner mitochondrial membrane where it constitutes about 20% of the total lipid composition. It is essential for the optimal function of numerous enzymes that are involved in mitochondrial energy metabolism (Wikipedia). Cardiolipin biosynthesis occurs mainly in the mitochondria, but there also exists an alternative synthesis route for CDP-diacylglycerol that takes place in the endoplasmic reticulum. This second route may supplement this pathway. All membrane-localized enzymes are coloured dark green in the image. First, dihydroxyacetone phosphate (or glycerone phosphate) from glycolysis is used by the cytosolic enzyme glycerol-3-phosphate dehydrogenase [NAD(+)] to synthesize sn-glycerol 3-phosphate. Second, the mitochondrial outer membrane enzyme glycerol-3-phosphate acyltransferase esterifies an acyl-group to the sn-1 position of sn-glycerol 3-phosphate to form 1-acyl-sn-glycerol 3-phosphate (lysophosphatidic acid or LPA). Third, the enzyme 1-acyl-sn-glycerol-3-phosphate acyltransferase converts LPA into phosphatidic acid (PA or 1,2-diacyl-sn-glycerol 3-phosphate) by esterifying an acyl-group to the sn-2 position of the glycerol backbone. PA is then transferred to the inner mitochondrial membrane to continue cardiolipin synthesis. Fourth, magnesium-dependent phosphatidate cytidylyltransferase catalyzes the conversion of PA into CDP-diacylglycerol. Fifth, CDP-diacylglycerol--glycerol-3-phosphate 3-phosphatidyltransferase synthesizes phosphatidylglycerophosphate (PGP). Sixth, phosphatidylglycerophosphatase and protein-tyrosine phosphatase dephosphorylates PGP to form phosphatidylglycerol (PG). Last, cardiolipin synthase catalyzes the synthesis of cardiolipin by transferring a phosphatidyl group from a second CDP-diacylglycerol to PG. It requires a divalent metal cation cofactor.

## References
PMID 15057822, PMID 22673903, PMID 15489334, PMID 15632090